1367477.3 (emmamglass/ProbioticsAndWomensHealth): Vitamin B6 metabolism
Organism: Bacillus infantis NRRL B-14911
12 reactions and 9 genes.
The model file names no subsystems; reactions are grouped by the subsystem or pathway that their identifiers have in BiGG, VMH, KEGG or MetaCyc, so a group may be only a fragment of its pathway.
Identifiers like bif:N288_06850 are KEGG genes, often of other species, which seem to stand in for this genome's matching genes.

1. O-Phospho-4-hydroxy-L-threonine:2-oxoglutarate aminotransferase (rxn03445_c), EC 2.6.1.52
   4-(Phosphonooxy)-threonine + 2-Oxoglutarate ⇌ 2-Oxo-3-hydroxy-4-phosphobutanoate + L-Glutamate  (cytosol)
   Genes: bif:N288_06850

2. NAD-dependent threonine 4-phosphate dehydrogenase (rxn03951_c), EC 1.1.1.262
   NAD + 4-(Phosphonooxy)-threonine ⇌ 2-Amino-3-oxo-4-phosphonooxybutyrate + NADH + H+  (cytosol)
   Genes: rhj:HZY79_12550 or rhk:Kim5_PC00514

3. rxn05116 (rxn05116_c)
   H+ + 2-Amino-3-oxo-4-phosphonooxybutyrate → 3-Amino-2-oxopropyl phosphate + CO2  (cytosol)
   Genes: rhj:HZY79_12550 or rhk:Kim5_PC00514

4. PYRIDOXINE-4-DEHYDROGENASE-RXN (rxn38275_c), EC 1.1.1.65
   Pyridoxol + NADP ⇌ Pyridoxal + NADPH + H+  (cytosol)
   Genes: bur:Bcep18194_B2855 or acm:AciX9_3274

5. Rxnbwi-11.D (rxn38691_c), EC 2.7.1.35
   ATP + Pyridoxal ⇌ Pyridoxal phosphate + ADP + H+  (cytosol)
   Genes: bif:N288_24145 or rsk:RSKD131_0231

6. 2.7.1.35 (Plastidal) (rxn38692_c), EC 2.7.1.-
   ATP + Pyridoxol ⇌ Pyridoxine phosphate + ADP + H+  (cytosol)
   Genes: bif:N288_24145 or rsk:RSKD131_0231

7. 1.4.3.5 (Plastidal) (rxn38693_c)
   O2 + Pyridoxine phosphate → Pyridoxal phosphate + H2O2  (cytosol)
   Genes: puf:UFO1_2854

8. 2.7.1.35 (Plastidal) (rxn38694_c)
   PM + ATP ⇌ Pyridoxamine phosphate + ADP + H+  (cytosol)
   Genes: bif:N288_24145 or rsk:RSKD131_0231

9. 1.4.3.5 (Plastidal) (rxn31960_c)
   H2O + O2 + Pyridoxamine phosphate → NH3 + Pyridoxal phosphate + H2O2  (cytosol)
   Genes: puf:UFO1_2854

10. O-Phospho-4-hydroxy-L-threonine phospho-lyase (adding water) (rxn03446_c), EC 4.2.3.1
   H2O + 4-(Phosphonooxy)-threonine → 4-Hydroxy-L-threonine + Phosphate  (cytosol)
   Genes: bif:N288_20975

11. Pyridoxine:oxygen oxidoreductase (deaminating) (rxn01252_c), EC 1.1.3.12, 1.4.3.5
   O2 + Pyridoxol → H2O2 + Pyridoxal  (cytosol)
   Genes: puf:UFO1_2854

12. Pyridoxamine:oxygen oxidoreductase (deaminating) (rxn01251_c), EC 1.4.3.5
   PM + H2O + O2 → NH3 + H2O2 + Pyridoxal  (cytosol)
   Genes: puf:UFO1_2854